NUCLEOTIDE SALVAGE PATHWAY in an organism or community that the file does not name
Subsystem of reduced_model_CF_ZeLa_P6_Bio144 (LewisLabUCSD/iCHO3K), a genome-scale metabolic model of an organism or community that the file does not name. It holds 3 reactions and 2 genes.

- adenine + 5-phospho-alpha-d-ribose 1-diphosphate → amp c10h12n5o7p + diphosphate in the cytosol. adenine phosphoribosyltransferase (EC 2.4.2.7, 2.4.2.8), encoded by Aprt.
- 5-phospho-alpha-d-ribose 1-diphosphate + guanine → diphosphate + gmp c10h12n5o8p in the cytosol. guanine phosphoribosyltransferase (EC 2.4.2.22, 2.4.2.7, 2.4.2.8), encoded by Hprt1.
- 5-phospho-alpha-d-ribose 1-diphosphate + hypoxanthine → diphosphate + imp c10h11n4o8p in the cytosol. hypoxanthine phosphoribosyltransferase (Hypoxanthine) (EC 2.4.2.8), encoded by Hprt1.